# Ascorbate and aldarate metabolism - Acetobacter pasteurianus IFO 3283-12
KEGG pathway apg00053
Organism: Acetobacter pasteurianus IFO 3283-12 (Prokaryotes > Bacteria > Alphaproteobacteria > Acetobacter)
Genes are placed on KEGG's reference pathway by orthology. The organism may not use every step.
Only part of this genome's gene assignments is listed here.
Class: Metabolism > Carbohydrate metabolism

[UDP-GlcA/GalA biosynthesis, UDP-Glc => UDP-GlcA => UDP-GalA (module M00999, complete in this genome)]
1. UDP-glucose => UDP-glucuronate. UDP-glucose + H2O + 2 NAD+ <=> UDP-glucuronate + 2 NADH + 2 H+ (R00286, EC 1.1.1.22). Catalysed by UDPglucose 6-dehydrogenase: APA12_17690.
2. UDP-glucuronate <=> UDP-D-galacturonate (R01385, EC 5.1.3.6). Catalysed by UDP-glucuronate 4-epimerase: APA12_24140.

[Further reactions]
L-Gulonate <=> L-Gulono-1,4-lactone. L-Gulono-1,4-lactone + H2O <=> L-Gulonate (R02933, EC 3.1.1.17). Catalysed by gluconolactonase: APA12_06170.
D-Glucuronolactone <=> D-Glucarate. D-Glucuronolactone + NAD+ + 2 H2O <=> D-Glucarate + NADH + H+ (R02957, EC 1.2.1.3). Catalysed by aldehyde dehydrogenase (NAD+): APA12_20430.
2,5-Dioxopentanoate <=> 2-Oxoglutarate. 2,5-Dioxopentanoate + NADP+ + H2O <=> 2-Oxoglutarate + NADPH + H+ (R00264, EC 1.2.1.3). Catalysed by aldehyde dehydrogenase (NAD+): APA12_20430.

[Modules complete in this genome]
UDP-GlcA/GalA biosynthesis, UDP-Glc => UDP-GlcA => UDP-GalA (M00999)
